Phosphatidylethanolamine Biosynthesis PE(20:3(5Z,8Z,11Z)/18:1(11Z)) (PW168607)

Organism: Rattus norvegicus
Category: Metabolic
Propagated by homology from PW016368

Description
Phosphatidylethanolamines (PE) are a class of phospholipids that incorporate a phosphoric acid headgroup into a diacylglycerol backbone. They are the second most abundant phospholipid in eukaryotic cell membranes, and contrary to phosphatidylcholine, it is concentrated with phosphatidylserine in the cell membrane's inner leaflet. In Homo sapiens, there exist two phosphatidylethanolamine biosynthesis pathways. In the visualization, all enzymes that are dark green in colour are membrane-localized. The first pathway synthesizes phosphatidylethanolamine from ethanolamine via the Kennedy pathway. First, the cytosol-localized enzyme choline/ethanolamine kinase catalyzes the conversion of choline into phosphocholine. Second, choline-phosphate cytidylyltransferase, localized to the endoplasmic reticulum membrane, catalyzes the conversion of phosphocholine to CDP-choline. Last, choline/ethanolaminephosphotransferase catalyzes phosphatidylcholine biosynthesis from CDP-choline. It requires either magnesium or manganese ions as cofactors. Phosphatidylethanolamine is also synthesized from phosphatidylserine at the mitochondrial inner membrane by phosphatidylserine decarboxylase. Phosphatidylserine, itself, is synthesized using a base-exchange reaction with phosphatidylcholine. This reaction is catalyzed by phosphatidylserine synthase which is located in the endoplasmic reticulum membrane.

Reactions among these elements
1. Ethanolamine + Adenosine triphosphate => O-Phosphoethanolamine + Adenosine diphosphate + Hydrogen Ion; catalyst: Choline/ethanolamine kinase (Chka)
2. CDP-ethanolamine + DG(20:3(5Z,8Z,11Z)/18:1(11Z)/0:0) => Cytidine monophosphate + PE(20:3(5Z,8Z,11Z)/18:1(11Z)); catalyst: Choline/ethanolaminephosphotransferase
3. PC(20:3(5Z,8Z,11Z)/18:1(11Z)) + L-Serine => Choline + PS(20:3(5Z,8Z,11Z)/18:1(11Z)); catalyst: Phosphatidylserine synthase
4. PS(20:3(5Z,8Z,11Z)/18:1(11Z)) => PE(20:3(5Z,8Z,11Z)/18:1(11Z)) + Carbon dioxide; catalyst: Phosphatidylserine decarboxylase

Proteins
Choline/ethanolamine kinase; Choline-phosphate cytidylyltransferase B; PhosphatidylSerine SYnthase; Choline/EthanolaminePhosphoTransferase

Genes in the diagram
Etnk2, Pcyt1b, Ptdss1, Pisd, Selenoi

Metabolites
Adenosine diphosphate; Adenosine triphosphate; Carbon dioxide; CDP-ethanolamine; Choline; Cytidine monophosphate; Cytidine triphosphate; DG(20:3(5Z,8Z,11Z)/18:1(11Z)/0:0); Ethanolamine; Hydrogen Ion; L-Serine; O-Phosphoethanolamine; PC(20:3(5Z,8Z,11Z)/18:1(11Z)); PE(20:3(5Z,8Z,11Z)/18:1(11Z)); Phosphatidylcholine; PS(20:3(5Z,8Z,11Z)/18:1(11Z)); Pyrophosphate